protocatechuate degradation III (para-cleavage pathway) in Flavonifractor plautii
Subsystem of YL31 (AGStecher/OMM12-Resource), a genome-scale metabolic model of Flavonifractor plautii. It holds 3 reactions and 1 gene.

1. 4-Oxalocrotonate carboxy-lyase, EC 4.1.1.77
   H+ + 4-Oxalocrotonate => CO2 + Oxopent-4-enoate  (cytosol)
   Genes: QQR04704_1

2. 2-Oxo-5-methyl-cis-muconate carboxy-lyase, EC 4.1.1.77
   H+ + 2-Oxo-5-methyl-cis-muconate => CO2 + 2-Hydroxy-cis-hex-2,4-dienoate  (cytosol)
   Genes: QQR04704_1

3. 4-oxalocrotonate carboxy-lyase, EC 4.1.1.77
   H+ + (2Z)-5-oxohex-2-enedioate => CO2 + 2-keto-4-pentenoate  (cytosol)
   Genes: QQR04704_1